AGORA2 Klebsiella pneumoniae UHKPC81: Purine synthesis
Organism: Klebsiella pneumoniae UHKPC81
12 reactions and 14 genes.
Reactions are grouped by the subsystem they have in other AGORA2 strains.

1. adenylsuccinate lyase (ADSL1r), EC 4.3.2.2
   N6-(1,2-Dicarboxyethyl)-AMP ⇌ AMP + Fumarate  (cytoplasm)
   Genes: HK36_RS01665 or WP_020802843.1 or HK36_RS01665 or WP_020802843.1
   Rhea 16856; KEGG R01083; MetaNetX MNXR95493

2. adenylosuccinate lyase (ADSL2r), EC 4.3.2.2
   (S)-2-[5-Amino-1-(5-phospho-D-ribosyl)imidazole-4-carboxamido]succinate ⇌ 5-Amino-1-(5-Phospho-D-ribosyl)imidazole-4-carboxamide + Fumarate  (cytoplasm)
   Genes: HK36_RS01665 or WP_020802843.1 or HK36_RS01665 or WP_020802843.1
   MetaNetX MNXR95494

3. Phosphoribosylaminoimidazolecarboxamide Formyltransferase (AICART), EC 2.1.2.3
   10-Formyltetrahydrofolate + 5-Amino-1-(5-Phospho-D-ribosyl)imidazole-4-carboxamide ⇌ 5-Formamido-1-(5-phospho-D-ribosyl)imidazole-4-carboxamide + 5,6,7,8-Tetrahydrofolate  (cytoplasm)
   Genes: 1284812.3.436_12.peg
   Rhea 22195; KEGG R04560; MetaNetX MNXR95639

4. IMP Cyclohydrolase (IMPC), EC 2.1.2.3, 3.5.4.10
   H2O + IMP ⇌ 5-Formamido-1-(5-phospho-D-ribosyl)imidazole-4-carboxamide  (cytoplasm)
   Genes: 1284812.3.436_12.peg
   Rhea 18448; KEGG R01127; MetaNetX MNXR100783

5. Glutamine Phosphoribosyldiphosphate Amidotransferase (GLUPRT), EC 2.4.2.14
   L-glutamine + H2O + 5-Phospho-alpha-D-ribose 1-diphosphate → L-glutamate + Diphosphate + 5-Phospho-beta-D-ribosylamine  (cytoplasm)
   Genes: 1284812.3.1627.peg
   Rhea 14908; KEGG R01072; MetaNetX MNXR100287

6. phosphoribosylglycinamide synthetase (PRAGS), EC 6.3.4.13
   ATP + Glycine + 5-Phospho-beta-D-ribosylamine → ADP + N1-(5-Phospho-D-ribosyl)glycinamide + H+ + phosphate  (cytoplasm)
   Genes: 1284812.3.435.peg
   MetaNetX MNXR69784

7. phosphoribosylglycinamide formyltransferase, irreversible (GARFTi), EC 2.1.2.2
   10-Formyltetrahydrofolate + N1-(5-Phospho-D-ribosyl)glycinamide → N2-Formyl-N1-(5-phospho-D-ribosyl)glycinamide + H+ + 5,6,7,8-Tetrahydrofolate  (cytoplasm)
   Genes: 1284812.3.186_3.peg or 1284812.3.2660_4.peg or 1284812.3.2661_4.peg
   MetaNetX MNXR2551

8. Phosphoribosylformylglycinamidine Synthase (PRFGS), EC 6.3.5.3
   ATP + N2-Formyl-N1-(5-phospho-D-ribosyl)glycinamide + L-glutamine + H2O → ADP + 2-(Formamido)-N1-(5-phospho-D-ribosyl)acetamidine + L-glutamate + H+ + phosphate  (cytoplasm)
   Genes: 1284812.3.1469_5_6.peg or 1284812.3.1469_5_6.peg
   MetaNetX MNXR103165

9. phosphoribosylaminoimidazole synthase (PRAIS), EC 6.3.3.1
   ATP + 2-(Formamido)-N1-(5-phospho-D-ribosyl)acetamidine → ADP + 5-amino-1-(5-phospho-D-ribosyl)imidazole + 2 H+ + phosphate  (cytoplasm)
   Genes: 1284812.3.185_8.peg
   MetaNetX MNXR103157

10. Phosphoribosylaminoimidazole carboxylase (AIRC4), EC 4.1.1.21
   5-amino-1-(5-phospho-D-ribosyl)imidazole + ATP + Bicarbonate → 5-amino-1-(5-phospho-D-ribosyl)imidazole-4-carboxylate + ADP + H+ + phosphate  (cytoplasm)
   Genes: 1284812.3.3871_22.peg or 1284812.3.3872_15.peg
   MetaNetX MNXR79878

11. phosphoribosylaminoimidazolesuccinocarboxamide synthase (PRASCSi), EC 6.3.2.6
   5-amino-1-(5-phospho-D-ribosyl)imidazole-4-carboxylate + L-aspartate + ATP → (S)-2-[5-Amino-1-(5-phospho-D-ribosyl)imidazole-4-carboxamido]succinate + ADP + H+ + phosphate  (cytoplasm)
   Genes: 1284812.3.170_10.peg
   MetaNetX MNXR103158

12. Insosine Kinase (INSK), EC 2.7.1.73
   ATP + Inosine → ADP + H+ + IMP  (cytoplasm)
   Genes: HK36_RS06745
   Rhea 21143; KEGG R01131; MetaNetX MNXR100845